Pathway: Biosynthesis of secondary metabolites - Rhizobium sp. 11515TR (part 3 of 3)
KEGG pathway rhr01110
Organism: Rhizobium sp. 11515TR (Prokaryotes > Bacteria > Alphaproteobacteria > Rhizobium)
The steps and any description are KEGG's general ones. This genome's genes are matched to them by orthology.

[Further reactions]
  sn-Glycerol 3-phosphate <=> 1-Acyl-sn-glycerol 3-phosphate. Acyl phosphate + sn-Glycerol 3-phosphate <=> 1-Acyl-sn-glycerol 3-phosphate + Orthophosphate (R12241, EC 2.3.1.275). Catalysed by acyl phosphate:glycerol-3-phosphate acyltransferase: CKA34_10170.
  D-Ribulose 5-phosphate <=> D-Xylulose 5-phosphate (R01529, EC 5.1.3.1). Catalysed by ribulose-phosphate 3-epimerase: CKA34_13160, CKA34_26330.
  2-Polyprenyl-6-methoxyphenol <=> 2-Polyprenyl-6-methoxy-1,4-benzoquinone. 2-Polyprenyl-6-methoxyphenol + Oxygen <=> 2-Polyprenyl-6-methoxy-1,4-benzoquinone + H2O (R08773, EC 1.14.13.-). Catalysed by 2-octaprenyl-6-methoxyphenol hydroxylase: CKA34_00575, CKA34_12235.
  2-Polyprenyl-6-methoxy-1,4-benzoquinone <=> 2-Polyprenyl-3-methyl-6-methoxy-1,4-benzoquinone. 2-Polyprenyl-6-methoxy-1,4-benzoquinone + S-Adenosyl-L-methionine <=> 2-Polyprenyl-3-methyl-6-methoxy-1,4-benzoquinone + S-Adenosyl-L-homocysteine (R08774). Catalysed by demethylmenaquinone methyltransferase / 2-methoxy-6-polyprenyl-1,4-benzoquinol methylase: CKA34_05275.
  D-Fructose 1,6-bisphosphate <=> Glycerone phosphate + D-Glyceraldehyde 3-phosphate (R01068, EC 4.1.2.13). Catalysed by fructose-bisphosphate aldolase, class I: CKA34_17660; fructose-bisphosphate aldolase, class II: CKA34_19780.
  D-Glyceraldehyde 3-phosphate <=> Glycerone phosphate (R01015, EC 5.3.1.1). Catalysed by triosephosphate isomerase (TIM): CKA34_29390.
  D-Glyceraldehyde 3-phosphate <=> 3-Phospho-D-glyceroyl phosphate. D-Glyceraldehyde 3-phosphate + Orthophosphate + NAD+ <=> 3-Phospho-D-glyceroyl phosphate + NADH + H+ (R01061, EC 1.2.1.12). Catalysed by glyceraldehyde 3-phosphate dehydrogenase (phosphorylating): gap (CKA34_17640).
  D-Glyceraldehyde 3-phosphate + D-Fructose 6-phosphate <=> D-Erythrose 4-phosphate + D-Xylulose 5-phosphate. D-Fructose 6-phosphate + D-Glyceraldehyde 3-phosphate <=> D-Erythrose 4-phosphate + D-Xylulose 5-phosphate (R01067, EC 2.2.1.1). Catalysed by transketolase: tkt (CKA34_17635), CKA34_28170, CKA34_28175, CKA34_29415, CKA34_29420.
  D-Glyceraldehyde 3-phosphate + Sedoheptulose 7-phosphate <=> D-Xylulose 5-phosphate + D-Ribose 5-phosphate. Sedoheptulose 7-phosphate + D-Glyceraldehyde 3-phosphate <=> D-Ribose 5-phosphate + D-Xylulose 5-phosphate (R01641, EC 2.2.1.1). Catalysed by transketolase: tkt, CKA34_28170, CKA34_28175, CKA34_29415, CKA34_29420.
  D-Ribose 5-phosphate <=> 5-Phospho-alpha-D-ribose 1-diphosphate. ATP + D-Ribose 5-phosphate <=> AMP + 5-Phospho-alpha-D-ribose 1-diphosphate (R01049, EC 2.7.6.1). Catalysed by ribose-phosphate pyrophosphokinase: CKA34_15550.
  D-Ribose 5-phosphate <=> D-Ribulose 5-phosphate (R01056, EC 5.3.1.6). Catalysed by ribose 5-phosphate isomerase A: CKA34_13595.
  D-Glyceraldehyde 3-phosphate + Sedoheptulose 7-phosphate <=> D-Erythrose 4-phosphate + D-Fructose 6-phosphate. Sedoheptulose 7-phosphate + D-Glyceraldehyde 3-phosphate <=> D-Erythrose 4-phosphate + D-Fructose 6-phosphate (R08575, EC 2.2.1.2). Catalysed by transaldolase: tal (CKA34_18585).
  D-Fructose 6-phosphate <=> D-Fructose 1,6-bisphosphate. D-Fructose 1,6-bisphosphate + H2O <=> D-Fructose 6-phosphate + Orthophosphate (R00762, EC 3.1.3.11). Catalysed by fructose-1,6-bisphosphatase I: CKA34_29010.
  D-Fructose 6-phosphate <=> D-Fructose 1,6-bisphosphate. Diphosphate + D-Fructose 6-phosphate <=> Orthophosphate + D-Fructose 1,6-bisphosphate (R00764, EC 2.7.1.90). Catalysed by diphosphate-dependent phosphofructokinase: CKA34_14835.
  2-Oxoadipate <=> Glutaryl-CoA. 2-Oxoadipate + CoA + NAD+ <=> Glutaryl-CoA + CO2 + NADH + H+ (R01933, EC 1.2.1.-). Catalysed by dihydrolipoyl dehydrogenase: CKA34_00075, lpdA; 2-oxoglutarate dehydrogenase E2 component (dihydrolipoamide succinyltransferase): CKA34_00100, CKA34_24885.
  Deacetylcephalosporin C <=> Cephalosporin C. Cephalosporin C + H2O <=> Deacetylcephalosporin C + Acetate (R03062, EC 3.1.1.41). Catalysed by cephalosporin-C deacetylase: CKA34_20265.
  Indole <=> L-Tryptophan. L-Serine + Indole <=> L-Tryptophan + H2O (R00674, EC 4.2.1.20). Catalysed by tryptophan synthase alpha chain: CKA34_02965; tryptophan synthase beta chain: trpB.
  L-Arginine <=> Urea + L-Ornithine. L-Arginine + H2O <=> L-Ornithine + Urea (R00551, EC 3.5.3.1). Catalysed by arginase: rocF (CKA34_19520).
  Urea <=> Urea-1-carboxylate. ATP + Urea + HCO3- <=> ADP + Orthophosphate + Urea-1-carboxylate (R00774, EC 6.3.4.6). Catalysed by urea/guanidine carboxylase: uca (CKA34_26530).
  Urea-1-carboxylate <=> CO2. Urea-1-carboxylate + H2O <=> 2 CO2 + 2 Ammonia (R00005, EC 3.5.1.54). Catalysed by allophanate hydrolase: atzF (CKA34_26525), atzF (CKA34_31170).
  Agmatine <=> Putrescine. Agmatine + H2O <=> Putrescine + Urea (R01157, EC 3.5.3.11). Catalysed by agmatinase: speB (CKA34_09760), CKA34_31445.
  Propanoyl-CoA <=> (S)-Methylmalonyl-CoA. ATP + Propanoyl-CoA + HCO3- <=> ADP + Orthophosphate + (S)-Methylmalonyl-CoA (R01859, EC 6.4.1.3). Catalysed by propionyl-CoA carboxylase alpha subunit: CKA34_12940; propionyl-CoA carboxylase beta subunit: CKA34_12975.
  Prephenate <=> 3-(4-Hydroxyphenyl)pyruvate. Prephenate + NAD+ <=> 3-(4-Hydroxyphenyl)pyruvate + CO2 + NADH + H+ (R01728, EC 1.3.1.12). Catalysed by cyclohexadieny/prephenate dehydrogenase: CKA34_19330.
  Isocitrate <=> Oxalosuccinate. Isocitrate + NADP+ <=> Oxalosuccinate + NADPH + H+ (R01899, EC 1.1.1.42). Catalysed by isocitrate dehydrogenase: CKA34_13335.
  Oxalosuccinate <=> 2-Oxoglutarate. Oxalosuccinate <=> 2-Oxoglutarate + CO2 (R00268, EC 1.1.1.42). Catalysed by isocitrate dehydrogenase: CKA34_13335.
  (S)-Malate <=> Fumarate. (S)-Malate <=> Fumarate + H2O (R01082, EC 4.2.1.2). Catalysed by fumarate hydratase, class I: CKA34_13615; fumarate hydratase, class II: fumC (CKA34_13610).
  D-Glucose 1-phosphate <=> alpha-D-Glucose 6-phosphate (R00959, EC 5.4.2.2). Catalysed by phosphoglucomutase: CKA34_18140.
  alpha-D-Glucose 6-phosphate <=> beta-D-Glucose 6-phosphate (R02739, EC 5.3.1.9). Catalysed by glucose-6-phosphate isomerase: CKA34_05820.
  beta-D-Glucose 6-phosphate <=> D-Glucono-1,5-lactone 6-phosphate. beta-D-Glucose 6-phosphate + NADP+ <=> D-Glucono-1,5-lactone 6-phosphate + NADPH + H+ (R02736, EC 1.1.1.363, 1.1.1.49). Catalysed by glucose-6-phosphate 1-dehydrogenase: zwf (CKA34_06610), CKA34_08270.
  D-Glucono-1,5-lactone 6-phosphate <=> 6-Phospho-D-gluconate. D-Glucono-1,5-lactone 6-phosphate + H2O <=> 6-Phospho-D-gluconate (R02035, EC 3.1.1.31). Catalysed by 6-phosphogluconolactonase: pgl (CKA34_06605); 6-phosphogluconolactonase: CKA34_20070, CKA34_29540.
  6-Phospho-D-gluconate <=> D-Ribulose 5-phosphate. 6-Phospho-D-gluconate + NADP+ <=> D-Ribulose 5-phosphate + CO2 + NADPH + H+ (R01528, EC 1.1.1.44). Catalysed by 6-phosphogluconate dehydrogenase: gnd (CKA34_12650), CKA34_13500.
  6-Phospho-D-gluconate <=> D-Ribulose 5-phosphate. 6-Phospho-D-gluconate + NAD+ <=> D-Ribulose 5-phosphate + CO2 + NADH + H+ (R10221, EC 1.1.1.343). Catalysed by 6-phosphogluconate dehydrogenase: gnd, CKA34_13500.
  beta-D-Glucose 6-phosphate <=> D-Glucono-1,5-lactone 6-phosphate. beta-D-Glucose 6-phosphate + NAD+ <=> D-Glucono-1,5-lactone 6-phosphate + NADH + H+ (R10907, EC 1.1.1.363). Catalysed by glucose-6-phosphate 1-dehydrogenase: zwf, CKA34_08270.
  alpha-D-Glucose 6-phosphate <=> beta-D-Fructose 6-phosphate (R02740, EC 5.3.1.9). Catalysed by glucose-6-phosphate isomerase: CKA34_05820.
  alpha-D-Glucose 6-phosphate <=> D-Fructose 6-phosphate (R13199, EC 5.3.1.9). Catalysed by glucose-6-phosphate isomerase: CKA34_05820.
  D-Glucose 1-phosphate <=> D-Glucose 6-phosphate (R08639, EC 5.4.2.2). Catalysed by phosphoglucomutase: CKA34_18140.
  D-Glucose 6-phosphate <=> D-Glucose. ATP + D-Glucose <=> ADP + D-Glucose 6-phosphate (R00299, EC 2.7.1.2). Catalysed by glucokinase: CKA34_04085; glucokinase: CKA34_26325.
  D-Glucono-1,5-lactone <=> D-Gluconic acid. D-Glucono-1,5-lactone + H2O <=> D-Gluconic acid (R01519, EC 3.1.1.17). Catalysed by gluconolactonase: CKA34_06230, CKA34_19660, CKA34_19955.
  D-Gluconic acid <=> 6-Phospho-D-gluconate. ATP + D-Gluconic acid <=> ADP + 6-Phospho-D-gluconate (R01737, EC 2.7.1.12). Catalysed by gluconokinase: CKA34_06780, CKA34_19980.
  D-Glucose <=> D-Glucono-1,5-lactone. D-Glucose + Ubiquinone <=> D-Glucono-1,5-lactone + Ubiquinol (R06620, EC 1.1.5.2). Catalysed by quinoprotein glucose dehydrogenase: CKA34_20280, CKA34_26890.
  D-Glucose 6-phosphate <=> D-Fructose 6-phosphate (R00771, EC 5.3.1.9). Catalysed by glucose-6-phosphate isomerase: CKA34_05820.
  D-Glucose 6-phosphate <=> 1D-myo-Inositol 3-phosphate (R07324, EC 5.5.1.4). Catalysed by myo-inositol-1-phosphate synthase: CKA34_26775.
  1D-myo-Inositol 3-phosphate <=> myo-Inositol. 1D-myo-Inositol 3-phosphate + H2O <=> myo-Inositol + Orthophosphate (R01187, EC 3.1.3.25). Catalysed by myo-inositol-1(or 4)-monophosphatase: CKA34_07150, CKA34_17740, CKA34_27060.
  myo-Inositol <=> 2,4,6/3,5-Pentahydroxycyclohexanone. myo-Inositol + NAD+ <=> 2,4,6/3,5-Pentahydroxycyclohexanone + NADH + H+ (R01183, EC 1.1.1.18). Catalysed by myo-inositol 2-dehydrogenase / D-chiro-inositol 1-dehydrogenase: iolG (CKA34_16265).
  Starch <=> D-Glucose 1-phosphate. Starch + Orthophosphate <=> Amylose + D-Glucose 1-phosphate (R02111, EC 2.4.1.1). Catalysed by glycogen phosphorylase: CKA34_18120.
  Starch <=> Maltose + Dextrin. Starch <=> Dextrin + Maltose (R02112, EC 3.2.1.1). Catalysed by maltose alpha-D-glucosyltransferase / alpha-amylase: treS (CKA34_26710).
  Maltodextrin <=> Maltose. Maltodextrin + H2O <=> Maltose (R11262, EC 3.2.1.1). Catalysed by maltose alpha-D-glucosyltransferase / alpha-amylase: treS.
  L-Homoserine <=> O-Succinyl-L-homoserine. Succinyl-CoA + L-Homoserine <=> CoA + O-Succinyl-L-homoserine (R01777, EC 2.3.1.46). Catalysed by homoserine O-succinyltransferase/O-acetyltransferase: CKA34_01135.
  Succinate <=> Succinyl-CoA. ATP + Succinate + CoA <=> ADP + Orthophosphate + Succinyl-CoA (R00405, EC 6.2.1.5). Catalysed by succinyl-CoA synthetase alpha subunit: CKA34_00115; succinyl-CoA synthetase beta subunit: CKA34_00125.
  Succinate <=> Fumarate. Quinone + Succinate <=> Hydroquinone + Fumarate (R02164, EC 1.3.5.1). Catalysed by succinate dehydrogenase flavoprotein subunit: CKA34_00150; succinate dehydrogenase iron-sulfur subunit: CKA34_00145; succinate dehydrogenase cytochrome b subunit: sdhC (CKA34_00160); succinate dehydrogenase membrane anchor subunit: sdhD (CKA34_00155).
  L-Threonine <=> Glycine. L-Threonine <=> Glycine + Acetaldehyde (R00751, EC 4.1.2.48). Catalysed by threonine aldolase: CKA34_18005.
  L-Threonine <=> 2-Oxobutanoate. L-Threonine <=> 2-Oxobutanoate + Ammonia (R00996, EC 4.3.1.19). Catalysed by threonine dehydratase: CKA34_08005, CKA34_11395, CKA34_17815, CKA34_29675.
  Penicillin <=> Penicilloic acid. Penicillin + H2O <=> Penicilloic acid (R06363, EC 3.5.2.6). Catalysed by beta-lactamase class A: CKA34_08395, CKA34_21945.
  Fe-coproporphyrin III <=> Coproporphyrin III. Fe-coproporphyrin III + 2 H+ <=> Coproporphyrin III + Fe2+ (R11329, EC 4.99.1.9). Catalysed by protoporphyrin/coproporphyrin ferrochelatase: CKA34_17945.
  Aminofructose 6-phosphate <=> Iminoerythrose 4-phosphate. Aminofructose 6-phosphate + D-Ribose 5-phosphate <=> Iminoerythrose 4-phosphate + Sedoheptulose 7-phosphate (R06590, EC 2.2.1.1). Catalysed by transketolase: tkt, CKA34_28170, CKA34_28175, CKA34_29415, CKA34_29420.
  AMP <=> ADP. ATP + AMP <=> 2 ADP (R00127, EC 2.7.4.3). Catalysed by adenylate kinase: CKA34_11055.
  IMP <=> 1-(5'-Phosphoribosyl)-5-formamido-4-imidazolecarboxamide. IMP + H2O <=> 1-(5'-Phosphoribosyl)-5-formamido-4-imidazolecarboxamide (R01127, EC 3.5.4.10). Catalysed by phosphoribosylaminoimidazolecarboxamide formyltransferase / IMP cyclohydrolase: CKA34_02755.
  IMP <=> Xanthosine 5'-phosphate. IMP + NAD+ + H2O <=> Xanthosine 5'-phosphate + NADH + H+ (R01130, EC 1.1.1.205). Catalysed by IMP dehydrogenase: CKA34_06850.
  Xanthosine 5'-phosphate <=> Xanthine. Xanthosine 5'-phosphate + Diphosphate <=> Xanthine + 5-Phospho-alpha-D-ribose 1-diphosphate (R02142, EC 2.4.2.22, 2.4.2.8). Catalysed by hypoxanthine phosphoribosyltransferase: hpt (CKA34_19285); xanthine phosphoribosyltransferase: CKA34_11370.
  Xanthosine 5'-phosphate <=> Xanthosine. Xanthosine 5'-phosphate + H2O <=> Xanthosine + Orthophosphate (R02719, EC 3.1.3.5). Catalysed by 5'/3'-nucleotidase: CKA34_11650; 5'-nucleotidase / UDP-sugar diphosphatase: CKA34_17940.
  Xanthosine <=> Xanthine. Xanthosine + Orthophosphate <=> Xanthine + alpha-D-Ribose 1-phosphate (R02297, EC 2.4.2.1). Catalysed by purine-nucleoside phosphorylase: CKA34_04295.
  L-Asparagine <=> L-Aspartate. L-Asparagine + H2O <=> L-Aspartate + Ammonia (R00485, EC 3.5.1.1). Catalysed by L-asparaginase: CKA34_22105; L-asparaginase / beta-aspartyl-peptidase: CKA34_25485.
  Sulfate <=> Adenylyl sulfate. ATP + Sulfate <=> Diphosphate + Adenylyl sulfate (R00529, EC 2.7.7.4). Catalysed by sulfate adenylyltransferase subunit 1: CKA34_08020; sulfate adenylyltransferase subunit 2: CKA34_08025.
  N-Acetylornithine <=> L-Ornithine. N-Acetylornithine + H2O <=> Acetate + L-Ornithine (R00669, EC 3.5.1.16). Catalysed by acetylornithine deacetylase: CKA34_29170, argE (CKA34_29185).
  Ethanol <=> Acetaldehyde. Ethanol + NADP+ <=> Acetaldehyde + NADPH + H+ (R00746, EC 1.1.1.2). Catalysed by alcohol dehydrogenase (NADP+): CKA34_14330.
  Ethanol <=> Acetaldehyde. Ethanol + NAD+ <=> Acetaldehyde + NADH + H+ (R00754, EC 1.1.1.1). Catalysed by alcohol dehydrogenase: CKA34_08280; S-(hydroxymethyl)glutathione dehydrogenase / alcohol dehydrogenase: CKA34_12945, CKA34_20105; alcohol dehydrogenase, propanol-preferring: CKA34_21375, CKA34_27475.
  5-Phosphoribosylamine <=> 5-Phospho-alpha-D-ribose 1-diphosphate. 5-Phosphoribosylamine + Diphosphate + L-Glutamate <=> L-Glutamine + 5-Phospho-alpha-D-ribose 1-diphosphate + H2O (R01072, EC 2.4.2.14). Catalysed by amidophosphoribosyltransferase: CKA34_09140.
  L-Leucine <=> 4-Methyl-2-oxopentanoate. L-Leucine + 2-Oxoglutarate <=> 4-Methyl-2-oxopentanoate + L-Glutamate (R01090, EC 2.6.1.42). Catalysed by branched-chain amino acid aminotransferase: CKA34_08285, CKA34_17865.
  Butanoyl-CoA <=> Crotonoyl-CoA. Butanoyl-CoA + FAD <=> FADH2 + Crotonoyl-CoA (R01175, EC 1.3.8.1, 1.3.8.7). Catalysed by butyryl-CoA dehydrogenase: CKA34_29710; acyl-CoA dehydrogenase: CKA34_01095, CKA34_17180, CKA34_20730.
  alpha-D-Glucose <=> beta-D-Glucose (R01602, EC 5.1.3.3). Catalysed by aldose 1-epimerase: CKA34_01145.
  beta-D-Glucose <=> beta-D-Glucose 6-phosphate. ATP + beta-D-Glucose <=> ADP + beta-D-Glucose 6-phosphate (R01600, EC 2.7.1.2). Catalysed by glucokinase: CKA34_04085; glucokinase: CKA34_26325.
  beta-D-Glucose <=> beta-D-Glucose 6-phosphate. Polyphosphate + beta-D-Glucose <=> Polyphosphate + beta-D-Glucose 6-phosphate (R02187, EC 2.7.1.63). Catalysed by polyphosphate glucokinase: CKA34_32015.
  Apo-[acyl-carrier protein] <=> Acyl-carrier protein. CoA + Apo-[acyl-carrier protein] <=> Adenosine 3',5'-bisphosphate + Acyl-carrier protein (R01625, EC 2.7.8.7). Catalysed by holo-[acyl-carrier protein] synthase: CKA34_08950.
  alpha-D-Glucose <=> alpha-D-Glucose 6-phosphate. ATP + alpha-D-Glucose <=> ADP + alpha-D-Glucose 6-phosphate (R01786, EC 2.7.1.2). Catalysed by glucokinase: CKA34_04085; glucokinase: CKA34_26325.
  (S)-3-Hydroxybutanoyl-CoA <=> Acetoacetyl-CoA. (S)-3-Hydroxybutanoyl-CoA + NAD+ <=> Acetoacetyl-CoA + NADH + H+ (R01975, EC 1.1.1.35). Catalysed by 3-hydroxyacyl-CoA dehydrogenase / enoyl-CoA hydratase / 3-hydroxybutyryl-CoA epimerase: CKA34_06150.
  alpha-D-Glucose <=> alpha-D-Glucose 6-phosphate. Polyphosphate + alpha-D-Glucose <=> Polyphosphate + alpha-D-Glucose 6-phosphate (R02189, EC 2.7.1.63). Catalysed by polyphosphate glucokinase: CKA34_32015.
  N-Acetylornithine <=> N-Acetyl-L-glutamate 5-semialdehyde. N-Acetylornithine + 2-Oxoglutarate <=> N-Acetyl-L-glutamate 5-semialdehyde + L-Glutamate (R02283, EC 2.6.1.11). Catalysed by acetylornithine/N-succinyldiaminopimelate aminotransferase: CKA34_05960.
  Prunasin <=> Mandelonitrile. Prunasin + H2O <=> Mandelonitrile + D-Glucose (R02558, EC 3.2.1.21). Catalysed by beta-glucosidase: CKA34_03260, CKA34_19900, CKA34_33105; beta-glucosidase: CKA34_18365.
  (R,R)-Butane-2,3-diol <=> (R)-Acetoin. (R,R)-Butane-2,3-diol + NAD+ <=> (R)-Acetoin + NADH + H+ (R02946, EC 1.1.1.4). Catalysed by (R,R)-butanediol dehydrogenase / meso-butanediol dehydrogenase / diacetyl reductase: CKA34_29925; meso-butanediol dehydrogenase / (S,S)-butanediol dehydrogenase / diacetyl reductase: CKA34_29385, CKA34_31200.
  Prunasin <=> Amygdalin. Prunasin + D-Glucose <=> Amygdalin + H2O (R02985, EC 3.2.1.21). Catalysed by beta-glucosidase: CKA34_03260, CKA34_19900, CKA34_33105; beta-glucosidase: CKA34_18365.
  (S)-3-Hydroxybutanoyl-CoA <=> Crotonoyl-CoA. (S)-3-Hydroxybutanoyl-CoA <=> Crotonoyl-CoA + H2O (R03026, EC 4.2.1.17). Catalysed by enoyl-CoA hydratase: CKA34_05285; 3-hydroxyacyl-CoA dehydrogenase / enoyl-CoA hydratase / 3-hydroxybutyryl-CoA epimerase: CKA34_06150.
  (S)-2-Methylbutanoyl-CoA <=> 2-Methylbut-2-enoyl-CoA. (S)-2-Methylbutanoyl-CoA + Acceptor <=> 2-Methylbut-2-enoyl-CoA + Reduced acceptor (R03172, EC 1.3.8.1, 1.3.8.7). Catalysed by butyryl-CoA dehydrogenase: CKA34_29710; acyl-CoA dehydrogenase: CKA34_01095, CKA34_17180, CKA34_20730.
  Links (S)-2-Methylbutanoyl-CoA and CoA. (S)-2-Methylbutanoyl-CoA + Enzyme N6-(dihydrolipoyl)lysine <=> CoA + [Dihydrolipoyllysine-residue (2-methylpropanoyl)transferase] S-(2-methylbutanoyl)dihydrolipoyllysine (R03174, EC 2.3.1.168). Catalysed by 2-oxoisovalerate dehydrogenase E2 component (dihydrolipoyl transacylase): CKA34_29695.
  (S,S)-Butane-2,3-diol <=> (S)-Acetoin. (S,S)-Butane-2,3-diol + NAD+ <=> (S)-Acetoin + NADH + H+ (R03707, EC 1.1.1.76). Catalysed by meso-butanediol dehydrogenase / (S,S)-butanediol dehydrogenase / diacetyl reductase: CKA34_29385, CKA34_31200; meso-butanediol dehydrogenase / (S,S)-butanediol dehydrogenase / diacetyl reductase: CKA34_32485.
  5-Phosphoribosylamine <=> 5'-Phosphoribosylglycinamide. ATP + 5-Phosphoribosylamine + Glycine <=> ADP + Orthophosphate + 5'-Phosphoribosylglycinamide (R04144, EC 6.3.4.13). Catalysed by phosphoribosylamine---glycine ligase: CKA34_07400.
  5'-Phosphoribosylglycinamide <=> 5'-Phosphoribosyl-N-formylglycinamide. 10-Formyltetrahydrofolate + 5'-Phosphoribosylglycinamide <=> Tetrahydrofolate + 5'-Phosphoribosyl-N-formylglycinamide (R04325, EC 2.1.2.2). Catalysed by phosphoribosylglycinamide formyltransferase 1: CKA34_08810, CKA34_09440.
  5'-Phosphoribosyl-N-formylglycinamide <=> 2-(Formamido)-N1-(5'-phosphoribosyl)acetamidine. ATP + 5'-Phosphoribosyl-N-formylglycinamide + L-Glutamine + H2O <=> ADP + Orthophosphate + 2-(Formamido)-N1-(5'-phosphoribosyl)acetamidine + L-Glutamate (R04463, EC 6.3.5.3). Catalysed by phosphoribosylformylglycinamidine synthase subunit PurS: CKA34_13195; phosphoribosylformylglycinamidine synthase subunit PurQ / glutaminase: CKA34_13200; phosphoribosylformylglycinamidine synthase subunit PurL: CKA34_13230.
  2-(Formamido)-N1-(5'-phosphoribosyl)acetamidine <=> Aminoimidazole ribotide. ATP + 2-(Formamido)-N1-(5'-phosphoribosyl)acetamidine <=> ADP + Orthophosphate + Aminoimidazole ribotide (R04208, EC 6.3.3.1). Catalysed by phosphoribosylformylglycinamidine cyclo-ligase: CKA34_09445.
  Aminoimidazole ribotide <=> 5-Carboxyamino-1-(5-phospho-D-ribosyl)imidazole. ATP + Aminoimidazole ribotide + HCO3- <=> ADP + Orthophosphate + 5-Carboxyamino-1-(5-phospho-D-ribosyl)imidazole (R07404, EC 6.3.4.18). Catalysed by 5-(carboxyamino)imidazole ribonucleotide synthase: CKA34_17775.
  5-Carboxyamino-1-(5-phospho-D-ribosyl)imidazole <=> 1-(5-Phospho-D-ribosyl)-5-amino-4-imidazolecarboxylate (R07405, EC 5.4.99.18). Catalysed by 5-(carboxyamino)imidazole ribonucleotide mutase: purE (CKA34_17770).
  1-(5-Phospho-D-ribosyl)-5-amino-4-imidazolecarboxylate <=> 1-(5'-Phosphoribosyl)-5-amino-4-(N-succinocarboxamide)-imidazole. ATP + 1-(5-Phospho-D-ribosyl)-5-amino-4-imidazolecarboxylate + L-Aspartate <=> ADP + Orthophosphate + 1-(5'-Phosphoribosyl)-5-amino-4-(N-succinocarboxamide)-imidazole (R04591, EC 6.3.2.6). Catalysed by phosphoribosylaminoimidazole-succinocarboxamide synthase: CKA34_03755, CKA34_13190.
  1-(5'-Phosphoribosyl)-5-amino-4-(N-succinocarboxamide)-imidazole <=> 1-(5'-Phosphoribosyl)-5-amino-4-imidazolecarboxamide. 1-(5'-Phosphoribosyl)-5-amino-4-(N-succinocarboxamide)-imidazole <=> Fumarate + 1-(5'-Phosphoribosyl)-5-amino-4-imidazolecarboxamide (R04559, EC 4.3.2.2). Catalysed by adenylosuccinate lyase: CKA34_13170.
  1-(5'-Phosphoribosyl)-5-amino-4-imidazolecarboxamide <=> 1-(5'-Phosphoribosyl)-5-formamido-4-imidazolecarboxamide. 10-Formyltetrahydrofolate + 1-(5'-Phosphoribosyl)-5-amino-4-imidazolecarboxamide <=> Tetrahydrofolate + 1-(5'-Phosphoribosyl)-5-formamido-4-imidazolecarboxamide (R04560, EC 2.1.2.3). Catalysed by phosphoribosylaminoimidazolecarboxamide formyltransferase / IMP cyclohydrolase: CKA34_02755.
  (2S,3S)-3-Hydroxy-2-methylbutanoyl-CoA <=> 2-Methylacetoacetyl-CoA. (2S,3S)-3-Hydroxy-2-methylbutanoyl-CoA + NAD+ <=> 2-Methylacetoacetyl-CoA + NADH + H+ (R04203, EC 1.1.1.35). Catalysed by 3-hydroxyacyl-CoA dehydrogenase / enoyl-CoA hydratase / 3-hydroxybutyryl-CoA epimerase: CKA34_06150.
  (2S,3S)-3-Hydroxy-2-methylbutanoyl-CoA <=> 2-Methylbut-2-enoyl-CoA. (2S,3S)-3-Hydroxy-2-methylbutanoyl-CoA <=> 2-Methylbut-2-enoyl-CoA + H2O (R04204, EC 4.2.1.17). Catalysed by enoyl-CoA hydratase: CKA34_05285; 3-hydroxyacyl-CoA dehydrogenase / enoyl-CoA hydratase / 3-hydroxybutyryl-CoA epimerase: CKA34_06150.
  2-Octaprenyl-6-methoxy-1,4-benzoquinone <=> 2-Octaprenyl-3-methyl-6-methoxy-1,4-benzoquinone. 2-Octaprenyl-6-methoxy-1,4-benzoquinone + S-Adenosyl-L-methionine <=> 2-Octaprenyl-3-methyl-6-methoxy-1,4-benzoquinone + S-Adenosyl-L-homocysteine (R04990). Catalysed by demethylmenaquinone methyltransferase / 2-methoxy-6-polyprenyl-1,4-benzoquinol methylase: CKA34_05275.
  Ethanol <=> Acetaldehyde. Ethanol + Ubiquinone <=> Acetaldehyde + Ubiquinol (R09479, EC 1.1.5.5). Catalysed by alcohol dehydrogenase (quinone), cytochrome c subunit: CKA34_24210.
  dTDP-6-deoxy-beta-L-talose <=> dTDP-L-rhamnose (R10279, EC 5.1.3.25). Catalysed by dTDP-L-rhamnose 4-epimerase: CKA34_26795.
  meso-2,3-Butanediol <=> (S)-Acetoin. meso-2,3-Butanediol + NAD+ <=> (S)-Acetoin + NADH + H+ (R10504, EC 1.1.1.-). Catalysed by (R,R)-butanediol dehydrogenase / meso-butanediol dehydrogenase / diacetyl reductase: CKA34_29925.
  meso-2,3-Butanediol <=> (R)-Acetoin. meso-2,3-Butanediol + NAD+ <=> (R)-Acetoin + NADH + H+ (R10505, EC 1.1.1.-). Catalysed by meso-butanediol dehydrogenase / (S,S)-butanediol dehydrogenase / diacetyl reductase: CKA34_29385, CKA34_31200; meso-butanediol dehydrogenase / (S,S)-butanediol dehydrogenase / diacetyl reductase: CKA34_32485.
  UDP-glucose <=> D-Glucose 1-phosphate. UTP + D-Glucose 1-phosphate <=> Diphosphate + UDP-glucose (R00289, EC 2.7.7.9). Catalysed by UTP--glucose-1-phosphate uridylyltransferase: galU (CKA34_17975), galU (CKA34_23670).
  D-Fructose <=> D-Fructose 6-phosphate. ATP + D-Fructose <=> ADP + D-Fructose 6-phosphate (R00760, EC 2.7.1.4). Catalysed by fructokinase: CKA34_05815.
  Sucrose <=> D-Fructose. Sucrose + H2O <=> D-Fructose + D-Glucose (R00801, EC 3.2.1.20). Catalysed by alpha-glucosidase: CKA34_06575, CKA34_15935.
  UDP-glucose <=> alpha,alpha'-Trehalose 6-phosphate. UDP-glucose + alpha-D-Glucose 6-phosphate <=> UDP + alpha,alpha'-Trehalose 6-phosphate (R02737, EC 2.4.1.15). Catalysed by trehalose 6-phosphate synthase: otsA (CKA34_05160).
  alpha,alpha'-Trehalose 6-phosphate <=> alpha,alpha-Trehalose. alpha,alpha'-Trehalose 6-phosphate + H2O <=> alpha,alpha-Trehalose + Orthophosphate (R02778, EC 3.1.3.12). Catalysed by trehalose 6-phosphate phosphatase: otsB (CKA34_05165).
  Links UDP-glucose and UDP-6-sulfoquinovose. UDP-glucose + Sulfite <=> UDP-6-sulfoquinovose + H2O (R05775, EC 3.13.1.1). Catalysed by UDP-sulfoquinovose synthase: CKA34_17465.
  (S)-3-Methyl-2-oxopentanoic acid + Enzyme N6-(lipoyl)lysine <=> [Dihydrolipoyllysine-residue (2-methylpropanoyl)transferase] S-(2-methylbutanoyl)dihydrolipoyllysine + CO2 (R04225, EC 1.2.4.4). Catalysed by 2-oxoisovalerate dehydrogenase E1 component subunit alpha: CKA34_29705; 2-oxoisovalerate dehydrogenase E1 component subunit beta: CKA34_29700; 2-oxoisovalerate dehydrogenase E1 component: CKA34_16450, CKA34_24890.
  Prephytoene diphosphate <=> all-trans-Phytoene + Diphosphate (R07270, EC 2.5.1.32). Catalysed by 15-cis-phytoene synthase: CKA34_11685.
  Enzyme N6-(dihydrolipoyl)lysine + NAD+ <=> Enzyme N6-(lipoyl)lysine + NADH + H+ (R07618, EC 1.8.1.4). Catalysed by dihydrolipoyl dehydrogenase: CKA34_00075, lpdA.

[Other genes on the map]
  CKA34_07900: pyruvate, phosphate dikinase [K01006; EC 2.7.9.1]
  CKA34_09635: phosphate acyltransferase [K03621; EC 2.3.1.274]

[Modules complete in this genome]
  Valine/isoleucine biosynthesis, pyruvate => valine / 2-oxobutanoate => isoleucine (M00019)
  Cysteine biosynthesis, serine => cysteine (M00021)
  Shikimate pathway, phosphoenolpyruvate + erythrose-4P => chorismate (M00022)
  Tryptophan biosynthesis, chorismate => tryptophan (M00023)
  Phenylalanine biosynthesis, chorismate => phenylpyruvate => phenylalanine (M00024)
  C10-C20 isoprenoid biosynthesis, bacteria (M00364)
  Histidine biosynthesis, PRPP => histidine (M00026)
  Tyrosine biosynthesis, chorismate => arogenate => tyrosine (M00040)
  Glyoxylate cycle (M00012)
  Threonine biosynthesis, aspartate => homoserine => threonine (M00018)
  C5 isoprenoid biosynthesis, non-mevalonate pathway (M00096)
  Trehalose biosynthesis, D-glucose-1P => trehalose (M00565)
  Leucine biosynthesis, 2-oxoisovalerate => 2-oxoisocaproate (M00432)
  dTDP-L-Rha biosynthesis, Glc-1P => dTDP-L-Rha (M00793)
